The Consensus Genome-Scale Metabolic Model of Yeast (hongzhonglu/digital_cell_course): Arachidonic acid metabolism
Organism: Saccharomyces cerevisiae S288C
6 reactions and 1 gene.

reaction | equation | compartment | EC | gene rule | PMID
leukotriene A4 hydrolase | H2O + leukotriene A4 <=> (5S,6S)-di-HETE | cytoplasm | 3.3.2.6 | LAP2 | 11601994
leukotriene A4 hydrolase | H2O + leukotriene A4 <=> (5S,6S)-di-HETE | nucleus | 3.3.2.6 | LAP2 | 11601994
leukotriene A4 hydrolase | H2O + leukotriene A4 <=> Delta(6)-trans,Delta(8)-cis-leukotriene B4 | cytoplasm | 3.3.2.6 | LAP2 | 11601994
leukotriene A4 hydrolase | H2O + leukotriene A4 <=> Delta(6)-trans,Delta(8)-cis-leukotriene B4 | nucleus | 3.3.2.6 | LAP2 | 11601994
leukotriene A4 hydrolase | H2O + leukotriene A4 <=> leukotriene B4 | cytoplasm | 3.3.2.6 | LAP2 | 11601994
leukotriene A4 hydrolase | H2O + leukotriene A4 <=> leukotriene B4 | nucleus | 3.3.2.6 | LAP2 | 11601994